AGORA2 Escherichia coli DEC14D: ROS detoxification
Organism: Escherichia coli DEC14D
3 reactions and 9 genes.

1. Superoxide Dismutase, EC 1.15.1.1
   2 proton + 2 superoxide -> Hydrogen peroxide + O2  (cytosol)
   Genes: BE27_RS03175 or (BE27_RS14855 or WP_000007283.1) or BE27_RS14900 or WP_001297064.1 or WP_001296937.1

2. hydrogen peroxide reductase (thioredoxin), EC 1.11.1.7
   Hydrogen peroxide + Reduced thioredoxin -> 2 Water + Oxidized thioredoxin  (cytosol)
   Genes: BE27_RS03875

3. Hydrogen-Peroxide:Hydrogen-Peroxide Oxidoreductase Ec:1.11.1.6
   2 Hydrogen peroxide -> 2 Water + O2  (cytosol)
   Genes: (BE27_RS14490 or BE27_RS02795) or (BE27_RS14490 or BE27_RS02795)

Genes: BE27_RS03175, BE27_RS14855, WP_000007283.1, BE27_RS14900, WP_001297064.1, WP_001296937.1, BE27_RS03875, BE27_RS14490, BE27_RS02795